L-phenylalanine biosynthesis I in an organism or community that the file does not name
Subsystem of SRR22360833_bin.1 (ParkinsonLab/Chicken_microbiome), a genome-scale metabolic model of an organism or community that the file does not name. It holds 3 reactions and 1 gene.

reaction | equation | compartment | EC | gene rule | PMID
rxn00483_c0: L-Tryptophan:2-oxoglutarate aminotransferase | 2-Oxoglutarate + L-Tryptophan <-> L-Glutamate + Indolepyruvate | cytosol | 2.6.1.1, 2.6.1.57, 2.6.1.27 | k141_30876_91_1275 | -
rxn00493_c0: L-Phenylalanine:2-oxoglutarate aminotransferase | 2-Oxoglutarate + L-Phenylalanine <-> L-Glutamate + Phenylpyruvate | cytosol | 2.6.1.1, 2.6.1.57, 2.6.1.27 | k141_30876_91_1275 | -
rxn01947_c0: 5-Hydroxy-L-tryptophan:2-oxoglutarate aminotransferase | 2-Oxoglutarate + 5-Hydroxy-L-tryptophan <-> L-Glutamate + 5-Hydroxyindolepyruvate | cytosol | 2.6.1.1, 2.6.1.57, 2.6.1.27 | k141_30876_91_1275 | -